# Cardiolipin Biosynthesis CL(i-14:0/i-12:0/i-13:0/i-20:0) (SMP0061787, PW062739)

Organism: Homo sapiens
Category: Disease

## Description
Cardiolipin (CL) is an important component of the inner mitochondrial membrane where it constitutes about 20% of the total lipid composition. It is essential for the optimal function of numerous enzymes that are involved in mitochondrial energy metabolism. (Wikipedia) Cardiolipin biosynthesis occurs mainly in the mitochondria, but there also exists an alternative synthesis route for CDP-diacylglycerol that takes place in the endoplasmic reticulum. This second route may supplement this pathway. All membrane-localized enzymes are coloured dark green in the image. First, dihydroxyacetone phosphate (or glycerone phosphate) from glycolysis is used by the cytosolic enzyme glycerol-3-phosphate dehydrogenase [NAD(+)] to synthesize sn-glycerol 3-phosphate. Second, the mitochondrial outer membrane enzyme glycerol-3-phosphate acyltransferase esterifies an acyl-group to the sn-1 position of sn-glycerol 3-phosphate to form 1-acyl-sn-glycerol 3-phosphate (lysophosphatidic acid or LPA). Third, the enzyme 1-acyl-sn-glycerol-3-phosphate acyltransferase converts LPA into phosphatidic acid (PA or 1,2-diacyl-sn-glycerol 3-phosphate) by esterifying an acyl-group to the sn-2 position of the glycerol backbone. PA is then transferred to the inner mitochondrial membrane to continue cardiolipin synthesis. Fourth, magnesium-dependent phosphatidate cytidylyltransferase catalyzes the conversion of PA into CDP-diacylglycerol. Fifth, CDP-diacylglycerol--glycerol-3-phosphate 3-phosphatidyltransferase synthesizes phosphatidylglycerophosphate (PGP). Sixth, phosphatidylglycerophosphatase and protein-tyrosine phosphatase dephosphorylates PGP to form phosphatidylglycerol (PG). Last, cardiolipin synthase catalyzes the synthesis of cardiolipin by transferring a phosphatidyl group from a second CDP-diacylglycerol to PG. It requires a divalent metal cation cofactor. Newly synthesized cardiolipins undergo remodeling, a process carried out by the enzyme tafazzin. A mutated tafazzin gene disrupts this post-synthetic remodeling and causes Barth syndrome (BTHS), an X-linked human disease (PMID: 16973164). BTHS patients seem to lack acyl specificity and consequently, many potential cardiolipin species can exist (PMID: 16226238).

## Proteins
Phosphatidate cytidylyltransferase 2 (CDS2, O95674); Cardiolipin synthase (CRLS1, Q9UJA2); CDP-diacylglycerol--glycerol-3-phosphate 3-phosphatidyltransferase, mitochondrial (PGS1, Q32NB8); Glycerol-3-phosphate acyltransferase 1, mitochondrial (GPAM, Q9HCL2); Glycerol-3-phosphate dehydrogenase [NAD(+)], cytoplasmic (GPD1, P21695); Phosphatidylglycerophosphatase and protein-tyrosine phosphatase 1 (PTPMT1, Q8WUK0); 1-acyl-sn-glycerol-3-phosphate acyltransferase epsilon (AGPAT5, Q9NUQ2)

## Metabolites
CDP-DG(i-13:0/i-20:0); CDP-DG(i-14:0/i-12:0); CL(i-14:0/i-12:0/i-13:0/i-20:0); Coenzyme A; Cytidine monophosphate; Cytidine triphosphate; Dihydroxyacetone phosphate; Glycerol 3-phosphate; Hydrogen Ion; Isododecanoyl-CoA; Isotetradecanoyl-CoA; LPA(i-14:0/0:0); NAD; NADH; PA(i-14:0/i-12:0); PG(i-14:0/i-12:0); PGP(i-14:0/i-12:0); Phosphate; Pyrophosphate; Water

## Reactions
1. NADH + Dihydroxyacetone phosphate + Hydrogen Ion => NAD + Glycerol 3-phosphate; catalysed by Glycerol-3-phosphate dehydrogenase [NAD(+)], cytoplasmic (GPD1)
2. Isotetradecanoyl-CoA + Glycerol 3-phosphate => Coenzyme A + LPA(i-14:0/0:0); catalysed by Glycerol-3-phosphate acyltransferase 1, mitochondrial (GPAM)
3. LPA(i-14:0/0:0) + Isododecanoyl-CoA => Coenzyme A + PA(i-14:0/i-12:0); catalysed by 1-acyl-sn-glycerol-3-phosphate acyltransferase epsilon (AGPAT5)
4. PA(i-14:0/i-12:0) + Cytidine triphosphate => CDP-DG(i-14:0/i-12:0) + Pyrophosphate; catalysed by Phosphatidate cytidylyltransferase 2 (CDS2); EC 2.7.7.41
5. CDP-DG(i-14:0/i-12:0) + Glycerol 3-phosphate => Cytidine monophosphate + PGP(i-14:0/i-12:0); catalysed by CDP-diacylglycerol--glycerol-3-phosphate 3-phosphatidyltransferase, mitochondrial (PGS1); EC 2.7.8.5
6. Water + PGP(i-14:0/i-12:0) => PG(i-14:0/i-12:0) + Phosphate; catalysed by Phosphatidylglycerophosphatase and protein-tyrosine phosphatase 1 (PTPMT1)
7. PG(i-14:0/i-12:0) + CDP-DG(i-13:0/i-20:0) => Cytidine monophosphate + CL(i-14:0/i-12:0/i-13:0/i-20:0); catalysed by Cardiolipin synthase (CRLS1)

## Linked pathways
Glycolysis via Dihydroxyacetone phosphate

## References
PMID 16678169, PMID 21173190, PMID 22409430, PMID 18238778, PMID 16460752, PMID 24549054, PMID 7772607, PMID 14702039, PMID 17974005